Path2Models BMID000000141853: Lysine degradation
Organism: Salmonella enterica subsp. enterica serovar Typhimurium str. T000240
10 reactions and 10 genes.
The model assigns no subsystems; reactions are grouped by the KEGG pathway of their KEGG reaction, so a group may be only a fragment of its pathway. Arrows are two-way because the pipeline did not curate directions.

1. (S)-3-Hydroxybutanoyl-CoA:NAD+ oxidoreductase, EC 1.1.1.157, 1.1.1.211, 1.1.1.35
   H(+) + NADH(2-) + acetoacetyl-CoA(4-) <-> (S)-3-hydroxybutanoyl-CoA(4-) + NAD(+)  (intracellular)
   Genes: STMDT12_C24100 or STMDT12_C41330

2. (S)-3-Hydroxybutanoyl-CoA hydro-lyase, EC 4.2.1.-, 4.2.1.116, 4.2.1.17, 4.2.1.55
   H2O + crotonoyl-CoA(4-) <-> (S)-3-hydroxybutanoyl-CoA(4-)  (intracellular)
   Genes: STMDT12_C24100 or STMDT12_C41330

3. Butanoyl-CoA:(acceptor) 2,3-oxidoreductase, EC 1.3.1.44, 1.3.8.1, 1.3.99.2
   H(+) + NADH(2-) + crotonoyl-CoA(4-) <-> butanoyl-CoA + NAD(+)  (intracellular)
   Genes: STMDT12_C03090

4. Acetyl-CoA:acetyl-CoA C-acetyltransferase, EC 2.3.1.16, 2.3.1.9
   CoA + acetoacetyl-CoA(4-) <-> 2 acetyl-CoA(4-)  (intracellular)
   Genes: STMDT12_C30690

5. Acetyl-CoA:N6-hydroxy-L-lysine 6-acetyltransferase, EC 2.3.1.102
   CoA + N(6)-acetyl-N(6)-hydroxy-L-lysine zwitterion <-> acetyl-CoA(4-) + N(6)-hydroxy-L-lysine zwitterion  (intracellular)
   Genes: STMDT12_C38560

6. L-lysine,NADPH:oxygen oxidoreductase (6-hydroxylating), EC 1.14.13.59
   H2O + N(6)-hydroxy-L-lysine zwitterion + NADP(+) <-> dioxygen + NADPH + L-lysinium(1+)  (intracellular)
   Genes: STMDT12_C38540

7. 2-Oxoadipate:lipoamde 2-oxidoreductase(decarboxylating and acceptor-succinylating), EC 1.2.4.2
   2 H(+) + 2-oxoadipate(2-) + Enzyme N6-(lipoyl)lysine <-> CO(2) + [Dihydrolipoyllysine-residue succinyltransferase] S-glutaryldihydrolipoyllysine  (intracellular)
   Genes: STMDT12_C07930

8. Glutaryl-CoA:dihydrolipoamide S-succinyltransferase, EC 2.3.1.61
   dihydrolipoylprotein + glutaryl-CoA(5-) <-> CoA + [Dihydrolipoyllysine-residue succinyltransferase] S-glutaryldihydrolipoyllysine  (intracellular)
   Genes: STMDT12_C07940

9. N2-citryl-N6-acetyl-N6-hydroxy-L-lysine:N6-acetyl-N6-hydroxy-L-lysine ligase (AMP-forming), EC 6.3.2.39
   H(+) + diphosphate(3-) + AMP + aerobactin <-> N(6)-acetyl-N(6)-hydroxy-L-lysine zwitterion + ATP + N(2)-citryl-N(6)-acetyl-N(6)-hydroxylysine  (intracellular)
   Genes: STMDT12_C38550

10. citrate:N6-acetyl-N6-hydroxy-L-lysine ligase (AMP-forming), EC 6.3.2.38
   H(+) + diphosphate(3-) + AMP + N(2)-citryl-N(6)-acetyl-N(6)-hydroxylysine <-> citrate + N(6)-acetyl-N(6)-hydroxy-L-lysine zwitterion + ATP  (intracellular)
   Genes: STMDT12_C38570

Genes: STMDT12_C24100, STMDT12_C41330, STMDT12_C30690, STMDT12_C07930, STMDT12_C38570, STMDT12_C38560, STMDT12_C38540, STMDT12_C07940, STMDT12_C38550, STMDT12_C03090